Model Exported from COBRA Toolbox (emilpaulitz/PCM): MetaCyc:L-tyrosine degradation I
Organism: an organism or community that the file does not name
8 reactions and 4 genes.

- alpha-Ketoglutarate, 2-Oxoglutarate + H+, proton + L-Tyrosine => Glutamate + 3-(4-Hydroxyphenyl)pyruvate in the chloroplast. L-tyrosine:2-oxoglutarate aminotransferase, encoded by ATBur_0_1G64140.
- Glutamate + 3-(4-Hydroxyphenyl)pyruvate => alpha-Ketoglutarate, 2-Oxoglutarate + H+, proton + L-Tyrosine in the chloroplast. L-tyrosine:2-oxoglutarate aminotransferase (reversible), encoded by ATBur_0_1G64140.
- alpha-Ketoglutarate, 2-Oxoglutarate + H+, proton + L-Tyrosine => Glutamate + 3-(4-Hydroxyphenyl)pyruvate in the chloroplast. L-tyrosine:2-oxoglutarate aminotransferase, encoded by ATBur_0_2G21850.
- Glutamate + 3-(4-Hydroxyphenyl)pyruvate => alpha-Ketoglutarate, 2-Oxoglutarate + H+, proton + L-Tyrosine in the chloroplast. L-tyrosine:2-oxoglutarate aminotransferase (reversible), encoded by ATBur_0_2G21850.
- alpha-Ketoglutarate, 2-Oxoglutarate + H+, proton + L-Tyrosine => Glutamate + 3-(4-Hydroxyphenyl)pyruvate in the chloroplast. L-tyrosine:2-oxoglutarate aminotransferase, encoded by ATBur_0_4G39080.
- Glutamate + 3-(4-Hydroxyphenyl)pyruvate => alpha-Ketoglutarate, 2-Oxoglutarate + H+, proton + L-Tyrosine in the chloroplast. L-tyrosine:2-oxoglutarate aminotransferase (reversible), encoded by ATBur_0_4G39080.
- 2 H+, proton + Acetoacetate + Fumarate => H2O, water + 4-Fumarylacetoacetate in the chloroplast. 4-fumarylacetoacetate fumarylhydrolase, no gene assigned. Evidence and GPR from Uniprot or BRENDA
- O2, oxygen + 3-(4-Hydroxyphenyl)pyruvate => Homogentisate + CO2, carbon dioxide in the chloroplast. 4-hydroxyphenylpyruvate:oxygen oxidoreductase (hydroxylating,decarboxylating); 1.13.11.27, encoded by At1g06570.